Cardiolipin Biosynthesis CL(16:1(9Z)/16:1(9Z)/18:4(6Z,9Z,12Z,15Z)/20:3(11Z,14Z,17Z)) (SMP0209789)

Organism: Homo sapiens
Category: Metabolite Pathway / Metabolic

Description:
Cardiolipin (CL) is an important component of the inner mitochondrial membrane where it constitutes about 20% of the total lipid composition. It is essential for the optimal function of numerous enzymes that are involved in mitochondrial energy metabolism (Wikipedia). Cardiolipin biosynthesis occurs mainly in the mitochondria, but there also exists an alternative synthesis route for CDP-diacylglycerol that takes place in the endoplasmic reticulum. This second route may supplement this pathway. All membrane-localized enzymes are coloured dark green in the image. First, dihydroxyacetone phosphate (or glycerone phosphate) from glycolysis is used by the cytosolic enzyme glycerol-3-phosphate dehydrogenase [NAD(+)] to synthesize sn-glycerol 3-phosphate. Second, the mitochondrial outer membrane enzyme glycerol-3-phosphate acyltransferase esterifies an acyl-group to the sn-1 position of sn-glycerol 3-phosphate to form 1-acyl-sn-glycerol 3-phosphate (lysophosphatidic acid or LPA). Third, the enzyme 1-acyl-sn-glycerol-3-phosphate acyltransferase converts LPA into phosphatidic acid (PA or 1,2-diacyl-sn-glycerol 3-phosphate) by esterifying an acyl-group to the sn-2 position of the glycerol backbone. PA is then transferred to the inner mitochondrial membrane to continue cardiolipin synthesis. Fourth, magnesium-dependent phosphatidate cytidylyltransferase catalyzes the conversion of PA into CDP-diacylglycerol. Fifth, CDP-diacylglycerol--glycerol-3-phosphate 3-phosphatidyltransferase synthesizes phosphatidylglycerophosphate (PGP). Sixth, phosphatidylglycerophosphatase and protein-tyrosine phosphatase dephosphorylates PGP to form phosphatidylglycerol (PG). Last, cardiolipin synthase catalyzes the synthesis of cardiolipin by transferring a phosphatidyl group from a second CDP-diacylglycerol to PG. It requires a divalent metal cation cofactor.

References:
PMID 16678169, PMID 21173190, PMID 22409430, PMID 18238778, PMID 24549054, PMID 7772607, PMID 14702039, PMID 17974005